Glycolysis / Gluconeogenesis - Bacteroides thetaiotaomicron 7330
KEGG pathway btho00010
Organism: Bacteroides thetaiotaomicron 7330 (Prokaryotes > Bacteria > Bacteroidota > Bacteroides)
Derived from the reference map by orthology, which does not show that the pathway is active here.
Class: Metabolism > Carbohydrate metabolism

Glycolysis (Embden-Meyerhof pathway), glucose => pyruvate (module M00001, complete in this genome)
Step 1: alpha-D-Glucose => alpha-D-Glucose 6-phosphate. ATP + alpha-D-Glucose <=> ADP + alpha-D-Glucose 6-phosphate (R01786, EC 2.7.1.1, 2.7.1.2). Catalysed by hexokinase: Btheta7330_04294; glucokinase: glcK (Btheta7330_03338), glkA (Btheta7330_04352), mak (Btheta7330_04685).
Step 2: alpha-D-Glucose 6-phosphate <=> D-Fructose 6-phosphate (R13199, EC 5.3.1.9). Catalysed by glucose-6-phosphate isomerase: pgi (Btheta7330_00919).
Step 3: D-Fructose 6-phosphate => D-Fructose 1,6-bisphosphate. ATP + D-Fructose 6-phosphate <=> ADP + D-Fructose 1,6-bisphosphate (R00756, EC 2.7.1.11). Catalysed by 6-phosphofructokinase 1: pfkA_1 (Btheta7330_00982), pfkA_2 (Btheta7330_01638); ATP-dependent phosphofructokinase / diphosphate-dependent phosphofructokinase: pfkA_4 (Btheta7330_04944).
Step 4: D-Fructose 1,6-bisphosphate <=> Glycerone phosphate + D-Glyceraldehyde 3-phosphate (R01068, EC 4.1.2.13). Catalysed by fructose-bisphosphate aldolase, class II: fda (Btheta7330_01326); fructose-bisphosphate aldolase, class I: fbaB_1 (Btheta7330_01400), fbaB_2 (Btheta7330_01634).
Step 5: Glycerone phosphate <=> D-Glyceraldehyde 3-phosphate. D-Glyceraldehyde 3-phosphate <=> Glycerone phosphate (R01015, EC 5.3.1.1). Catalysed by triosephosphate isomerase (TIM): tpiA (Btheta7330_00522).
Step 6: D-Glyceraldehyde 3-phosphate <=> 3-Phospho-D-glyceroyl phosphate. D-Glyceraldehyde 3-phosphate + Orthophosphate + NAD+ <=> 3-Phospho-D-glyceroyl phosphate + NADH + H+ (R01061, EC 1.2.1.12). Catalysed by glyceraldehyde 3-phosphate dehydrogenase (phosphorylating): gapA (Btheta7330_03841).
Step 7: 3-Phospho-D-glyceroyl phosphate <=> 3-Phospho-D-glycerate. ATP + 3-Phospho-D-glycerate <=> ADP + 3-Phospho-D-glyceroyl phosphate (R01512, EC 2.7.2.3). Catalysed by phosphoglycerate kinase: pgk (Btheta7330_01346).
Step 8: 3-Phospho-D-glycerate <=> 2-Phospho-D-glycerate. 2-Phospho-D-glycerate <=> 3-Phospho-D-glycerate (R01518, EC 5.4.2.11, 5.4.2.12). Catalysed by 2,3-bisphosphoglycerate-dependent phosphoglycerate mutase: gpmA_1 (Btheta7330_01399), gpmA_2 (Btheta7330_01635); 2,3-bisphosphoglycerate-independent phosphoglycerate mutase: gpmI (Btheta7330_04882); 2,3-bisphosphoglycerate-independent phosphoglycerate mutase: Btheta7330_00689.
Step 9: 2-Phospho-D-glycerate <=> Phosphoenolpyruvate. 2-Phospho-D-glycerate <=> Phosphoenolpyruvate + H2O (R00658, EC 4.2.1.11). Catalysed by enolase 1/2/3: eno (Btheta7330_03406).
Step 10: Phosphoenolpyruvate => Pyruvate. ATP + Pyruvate <=> ADP + Phosphoenolpyruvate (R00200, EC 2.7.1.40). Catalysed by pyruvate kinase: pyk (Btheta7330_00229).

Gluconeogenesis, oxaloacetate => fructose-6P (module M00003, complete in this genome)
Step 1: Oxaloacetate => Phosphoenolpyruvate. ATP + Oxaloacetate <=> ADP + Phosphoenolpyruvate + CO2 (R00341, EC 4.1.1.49). Catalysed by phosphoenolpyruvate carboxykinase (ATP): pckA (Btheta7330_00284).
Step 2: Phosphoenolpyruvate <=> 2-Phospho-D-glycerate. Reaction R00658 (eno), as in step 9 of module M00001.
Step 3: 2-Phospho-D-glycerate <=> 3-Phospho-D-glycerate. Reaction R01518 (gpmA_1, gpmA_2, gpmI, Btheta7330_00689), as in step 8 of module M00001.
Step 4: 3-Phospho-D-glycerate <=> 3-Phospho-D-glyceroyl phosphate. Reaction R01512 (pgk), as in step 7 of module M00001.
Step 5: 3-Phospho-D-glyceroyl phosphate <=> D-Glyceraldehyde 3-phosphate. Reaction R01061 (gapA), as in step 6 of module M00001.
Step 6: D-Glyceraldehyde 3-phosphate <=> Glycerone phosphate. Reaction R01015 (tpiA), as in step 5 of module M00001.
Step 7: Glycerone phosphate + D-Glyceraldehyde 3-phosphate <=> D-Fructose 1,6-bisphosphate. Reaction R01068 (fda, fbaB_1, fbaB_2), as in step 4 of module M00001.
Step 8: D-Fructose 1,6-bisphosphate => D-Fructose 6-phosphate. D-Fructose 1,6-bisphosphate + H2O <=> D-Fructose 6-phosphate + Orthophosphate (R00762, EC 3.1.3.11). Catalysed by fructose-1,6-bisphosphatase III: fbp (Btheta7330_02860).

Further reactions
* Pyruvate <=> Acetyl-CoA. 2 Reduced ferredoxin + Acetyl-CoA + CO2 + 2 H+ <=> 2 Oxidized ferredoxin + Pyruvate + CoA (R01196, EC 1.2.7.1, 1.2.7.11). Catalysed by 2-oxoglutarate/2-oxoacid ferredoxin oxidoreductase subunit alpha: korA_1 (Btheta7330_00234), korA_2 (Btheta7330_03046); 2-oxoglutarate/2-oxoacid ferredoxin oxidoreductase subunit beta: korB_1 (Btheta7330_00233), korB_2 (Btheta7330_03048); pyruvate-ferredoxin/flavodoxin oxidoreductase: nifJ (Btheta7330_01267).
* Enzyme N6-(dihydrolipoyl)lysine <=> Enzyme N6-(lipoyl)lysine. Enzyme N6-(dihydrolipoyl)lysine + NAD+ <=> Enzyme N6-(lipoyl)lysine + NADH + H+ (R07618, EC 1.8.1.4). Catalysed by dihydrolipoyl dehydrogenase: lpd (Btheta7330_03068), pdhD (Btheta7330_05120).
* alpha-D-Glucose <=> beta-D-Glucose (R01602, EC 5.1.3.3). Catalysed by aldose 1-epimerase: mro_1 (Btheta7330_00191), mro_2 (Btheta7330_00220), mro_3 (Btheta7330_03008), mro_4 (Btheta7330_03023), mro_5 (Btheta7330_04766), mro_6 (Btheta7330_04769).
* beta-D-Glucose => beta-D-Glucose 6-phosphate. ATP + beta-D-Glucose <=> ADP + beta-D-Glucose 6-phosphate (R01600, EC 2.7.1.1, 2.7.1.2). Catalysed by hexokinase: Btheta7330_04294; glucokinase: glcK, glkA, mak.
* alpha-D-Glucose 6-phosphate <=> beta-D-Glucose 6-phosphate (R02739, EC 5.3.1.9). Catalysed by glucose-6-phosphate isomerase: pgi.
* alpha-D-Glucose 6-phosphate <=> beta-D-Fructose 6-phosphate (R02740, EC 5.3.1.9). Catalysed by glucose-6-phosphate isomerase: pgi.
* D-Fructose 6-phosphate <=> D-Fructose 1,6-bisphosphate. Diphosphate + D-Fructose 6-phosphate <=> Orthophosphate + D-Fructose 1,6-bisphosphate (R00764, EC 2.7.1.90). Catalysed by diphosphate-dependent phosphofructokinase: pfkA_3 (Btheta7330_03070); ATP-dependent phosphofructokinase / diphosphate-dependent phosphofructokinase: pfkA_4.
* Pyruvate <=> Phosphoenolpyruvate. ATP + Pyruvate + Orthophosphate <=> AMP + Phosphoenolpyruvate + Diphosphate (R00206, EC 2.7.9.1). Catalysed by pyruvate, orthophosphate dikinase: ppdK (Btheta7330_02160).
* Acetyl-CoA => Acetate. ATP + Acetate + CoA <=> ADP + Acetyl-CoA + Orthophosphate (R00229, EC 6.2.1.13). Catalysed by acetate---CoA ligase (ADP-forming): Btheta7330_00173.
* Acetate => Acetyl-CoA. ATP + Acetate + CoA <=> AMP + Diphosphate + Acetyl-CoA (R00235, EC 6.2.1.1). Catalysed by acetyl-CoA synthetase: acsA (Btheta7330_04534).
* D-Glucose 1-phosphate => alpha-D-Glucose. D-Glucose 1-phosphate + H2O <=> alpha-D-Glucose + Orthophosphate (R00947, EC 3.1.3.10). Catalysed by glucose-1-phosphatase: yihX_2 (Btheta7330_04401).
* D-Glucose 1-phosphate <=> alpha-D-Glucose 6-phosphate (R00959, EC 5.4.2.2). Catalysed by phosphoglucomutase: pgcA (Btheta7330_01520).

Modules complete in this genome
* Glycolysis, core module involving three-carbon compounds (M00002)
* Gluconeogenesis, oxaloacetate => fructose-6P (M00003)
* Glycolysis (Embden-Meyerhof pathway), glucose => pyruvate (M00001)
* Pyruvate oxidation, pyruvate => acetyl-CoA (M00307)
